Glycerophospholipid metabolism in Lactobacillus acetotolerans
Subsystem of Lactobacillus acetotolerans strain UBA4926 (Tjmoutinho/Lactobacillus), a genome-scale metabolic model of Lactobacillus acetotolerans. It holds 12 reactions and 6 genes.
The model file names no subsystems; reactions are grouped by the subsystem or pathway that their identifiers have in BiGG, VMH, KEGG or MetaCyc, so a group may be only a fragment of its pathway.

reaction | equation | compartment | EC | gene rule | PMID
sn-Glycero-3-phosphocholine glycerophosphohydrolase | H2O + Glycerophosphocholine -> H+ + Glycerol-3-phosphate + Choline | cytosol | 3.1.4.2, 3.1.4.46 | 1600_._14_._peg_._467 | -
sn-Glycerol-3-phosphate:NADP+ 2-oxidoreductase | NADP + Glycerol-3-phosphate <-> NADPH + H+ + Glycerone-phosphate | cytosol | 1.1.1.94 | 1600_._14_._peg_._947 or 1600_._14_._peg_._947 | -
sn-Glycerol-3-phosphate:NAD+ 2-oxidoreductase | NAD + Glycerol-3-phosphate <-> NADH + H+ + Glycerone-phosphate | cytosol | 1.1.1.8, 1.1.1.94 | 1600_._14_._peg_._947 or 1600_._14_._peg_._947 | -
sn-Glycero-3-phosphoethanolamine glycerophosphohydrolase | H2O + Glycerophosphoethanolamine <-> H+ + Glycerol-3-phosphate + Aminoethanol | cytosol | 3.1.4.2, 3.1.4.46 | 1600_._14_._peg_._467 | -
CTP:sn-glycerol-3-phosphate cytidylyltransferase | CTP + Glycerol-3-phosphate <-> PPi + CDPglycerol | cytosol | 2.7.7.39 | 1600_._14_._peg_._272 | -
ethanolamine ammonia-lyase (acetaldehyde-forming) | Aminoethanol <-> NH3 + Acetaldehyde | cytosol | 4.3.1.7 | 1600_._14_._peg_._171 | -
ATP:choline phosphotransferase | ATP + Choline <-> ADP + H+ + Phosphocholine | cytosol | 2.7.1.32 | 1600_._14_._peg_._150 | -
S-Adenosyl-L-methionine:phosphodimethylethanolamine N-methyltransferase | S-Adenosyl-homocysteine + H+ + Phosphocholine -> S-Adenosyl-L-methionine + Phosphodimethylethanolamine | cytosol | 2.1.1.103 | - | -
S-Adenosyl-L-methionine:methylethanolamine phosphate N-methyltransferase | S-Adenosyl-homocysteine + H+ + Phosphodimethylethanolamine -> S-Adenosyl-L-methionine + N-Methylethanolamine phosphate | cytosol | 2.1.1.103 | - | -
S-Adenosyl-L-methionine:ethanolamine-phosphate N-methyltransferase | S-Adenosyl-homocysteine + H+ + N-Methylethanolamine phosphate -> S-Adenosyl-L-methionine + Phosphoethanolamine | cytosol | 2.1.1.103 | - | -
CTP:ethanolamine-phosphate cytidylyltransferase | CTP + Phosphoethanolamine <-> PPi + CDPethanolamine | cytosol | 2.7.7.14 | 1600_._14_._peg_._49 | -
Phosphoethanolamine phosphohydrolase | H2O + Phosphoethanolamine -> Phosphate + Aminoethanol | cytosol | 3.1.3.75 | - | -